A KEGG organism pathway
Organism: Pasteurella multocida subsp. multocida HN06 (Prokaryotes > Bacteria > other Gammaproteobacteria > Pasteurella)
Derived from the reference map by orthology, which does not show that the pathway is active here.

## Reaction sequence 1
Step 1: GTP => 2,5-Diamino-6-(5-phospho-D-ribosylamino)pyrimidin-4(3H)-one. GTP + 4 H2O <=> Formate + 2,5-Diamino-6-(5-phospho-D-ribosylamino)pyrimidin-4(3H)-one + 2 Orthophosphate (R00425, EC 3.5.4.25). Catalysed by GTP cyclohydrolase II: ribA (PMCN06_0739).
Step 2: 2,5-Diamino-6-(5-phospho-D-ribosylamino)pyrimidin-4(3H)-one => 5-Amino-6-(5'-phosphoribosylamino)uracil. 2,5-Diamino-6-(5-phospho-D-ribosylamino)pyrimidin-4(3H)-one + H2O <=> 5-Amino-6-(5'-phosphoribosylamino)uracil + Ammonia (R03459, EC 3.5.4.26). Catalysed by diaminohydroxyphosphoribosylaminopyrimidine deaminase / 5-amino-6-(5-phosphoribosylamino)uracil reductase: ribD (PMCN06_0813).
Step 3: 5-Amino-6-(5'-phosphoribosylamino)uracil => 5-Amino-6-(5'-phospho-D-ribitylamino)uracil. 5-Amino-6-(5'-phospho-D-ribitylamino)uracil + NADP+ <=> 5-Amino-6-(5'-phosphoribosylamino)uracil + NADPH + H+ (R03458, EC 1.1.1.193). Catalysed by diaminohydroxyphosphoribosylaminopyrimidine deaminase / 5-amino-6-(5-phosphoribosylamino)uracil reductase: ribD.
Step 4: 5-Amino-6-(5'-phospho-D-ribitylamino)uracil => 5-Amino-6-(1-D-ribitylamino)uracil. 5-Amino-6-(5'-phospho-D-ribitylamino)uracil + H2O <=> 5-Amino-6-(1-D-ribitylamino)uracil + Orthophosphate (R07280, EC 3.1.3.104). Catalysed by FMN hydrolase / 5-amino-6-(5-phospho-D-ribitylamino)uracil phosphatase: yigB (PMCN06_2158).
Step 5: New starting compound: D-Ribulose 5-phosphate => L-3,4-Dihydroxybutan-2-one 4-phosphate. D-Ribulose 5-phosphate <=> L-3,4-Dihydroxybutan-2-one 4-phosphate + Formate (R07281, EC 4.1.99.12). Catalysed by 3,4-dihydroxy 2-butanone 4-phosphate synthase: ribB (PMCN06_1642).
Step 6: 5-Amino-6-(1-D-ribitylamino)uracil + L-3,4-Dihydroxybutan-2-one 4-phosphate => 6,7-Dimethyl-8-(D-ribityl)lumazine. 5-Amino-6-(1-D-ribitylamino)uracil + L-3,4-Dihydroxybutan-2-one 4-phosphate <=> 6,7-Dimethyl-8-(D-ribityl)lumazine + 2 H2O + Orthophosphate (R04457, EC 2.5.1.78). Catalysed by 6,7-dimethyl-8-ribityllumazine synthase: ribH (PMCN06_0793).
Step 7: 6,7-Dimethyl-8-(D-ribityl)lumazine => Riboflavin. 2 6,7-Dimethyl-8-(D-ribityl)lumazine <=> Riboflavin + 5-Amino-6-(1-D-ribitylamino)uracil (R00066, EC 2.5.1.9). Catalysed by riboflavin synthase: ribE (PMCN06_0680).
Step 8: Riboflavin => FMN. ATP + Riboflavin <=> ADP + FMN (R00549, EC 2.7.1.26). Catalysed by riboflavin kinase / FMN adenylyltransferase: ribF (PMCN06_2197).
Step 9: FMN => FAD. ATP + FMN <=> Diphosphate + FAD (R00161, EC 2.7.7.2). Catalysed by riboflavin kinase / FMN adenylyltransferase: ribF.

## Further reactions
- FMN => Riboflavin. FMN + H2O <=> Riboflavin + Orthophosphate (R00548, EC 3.1.3.102). Catalysed by FMN hydrolase / 5-amino-6-(5-phospho-D-ribitylamino)uracil phosphatase: yigB.
- FMN => Reduced FMN. Reduced FMN + NAD+ <=> FMN + NADH + H+ (R05705, EC 1.5.1.36). Catalysed by flavin reductase (NADH): hpaC (PMCN06_1789).
- Dimethylallyl phosphate + Reduced FMN => Prenylated FMNH2. Dimethylallyl phosphate + Reduced FMN <=> Prenylated FMNH2 + Orthophosphate (R11225, EC 2.5.1.129). Catalysed by flavin prenyltransferase: ubiX (PMCN06_0758).
- Riboflavin => Reduced riboflavin. Reduced riboflavin + NAD+ <=> Riboflavin + NADH + H+ (R09750, EC 1.5.1.36). Catalysed by flavin reductase (NADH): hpaC.
- FAD => FADH2. FADH2 + NAD+ <=> FAD + NADH + H+ (R09748, EC 1.5.1.36). Catalysed by flavin reductase (NADH): hpaC.
- Dimethylallyl diphosphate => Dimethylallyl phosphate. Dimethylallyl diphosphate + H2O <=> Dimethylallyl phosphate + Orthophosphate (R12896, EC 3.6.1.-). Catalysed by ADP-ribose diphosphatase: nudF (PMCN06_0210); phosphatase NudJ: nudJ (PMCN06_1869).
- Prenol => Dimethylallyl phosphate. Prenol + ATP <=> Dimethylallyl phosphate + ADP (R12897, EC 2.7.1.-). Catalysed by hydroxyethylthiazole kinase: thiM (PMCN06_1927).

## Compounds on the reference map, across all species
FAD; GTP; FMN; D-Ribulose 5-phosphate; Dimethylallyl diphosphate; Riboflavin; Ribitol; Reduced riboflavin; 5-Amino-6-(5'-phosphoribosylamino)uracil; 2,5-Diamino-6-(5-phospho-D-ribosylamino)pyrimidin-4(3H)-one; FADH2; Prenol; Lumichrome; Reduced FMN; Dimethylbenzimidazole; 6,7-Dimethyl-8-(D-ribityl)lumazine; 5-Amino-6-(5'-phospho-D-ribitylamino)uracil; 5-Amino-6-(1-D-ribitylamino)uracil; 7-Hydroxy-6-methyl-8-ribityllumazine; L-3,4-Dihydroxybutan-2-one 4-phosphate; 2-Amino-5-formylamino-6-(5-phospho-D-ribosylamino)pyrimidin-4(3H)-one; 2,5-Diamino-6-(5-phospho-D-ribitylamino)pyrimidin-4(3H)-one; Dimethylallyl phosphate; Prenylated FMNH2

The pathway described above: Riboflavin metabolism - Pasteurella multocida subsp. multocida HN06
KEGG pathway pmv00740
Class: Metabolism > Metabolism of cofactors and vitamins

## Modules complete in this genome
- Riboflavin biosynthesis, plants and bacteria, GTP => riboflavin/FMN/FAD (M00125)

## Related pathways
- Pentose phosphate pathway; Pentose and glucuronate interconversions; Purine metabolism; Porphyrin metabolism; Terpenoid backbone biosynthesis
